Pathway: Galactose metabolism - Pseudomonas aeruginosa LES431
KEGG pathway pael00052
Organism: Pseudomonas aeruginosa LES431 (Prokaryotes > Bacteria > other Gammaproteobacteria > Pseudomonas)
Projected from a reference pathway through KEGG orthologs, so not all of it need apply to this organism.
Class: Metabolism > Carbohydrate metabolism

Reactions:
* UDP-alpha-D-galactose <=> UDP-glucose. UDP-glucose <=> UDP-alpha-D-galactose (R00291, EC 5.1.3.2). Catalysed by UDP-glucose 4-epimerase: T223_04440.
* alpha-D-Glucose <=> alpha-D-Glucose 6-phosphate. ATP + alpha-D-Glucose <=> ADP + alpha-D-Glucose 6-phosphate (R01786, EC 2.7.1.2). Catalysed by glucokinase: T223_09415.
* D-Glucose 1-phosphate <=> UDP-glucose. UTP + D-Glucose 1-phosphate <=> Diphosphate + UDP-glucose (R00289, EC 2.7.7.9). Catalysed by UTP--glucose-1-phosphate uridylyltransferase: T223_16850.
* D-Glucose 1-phosphate <=> alpha-D-Glucose 6-phosphate (R00959, EC 5.4.2.2). Catalysed by phosphomannomutase / phosphoglucomutase: T223_29225.
